Cardiolipin Biosynthesis CL(i-13:0/i-14:0/i-18:0/a-21:0) (SMP0057759, PW058684)

Organism: Homo sapiens
Category: Metabolite Pathway / Disease

Summary
Cardiolipin (CL) is an important component of the inner mitochondrial membrane where it constitutes about 20% of the total lipid composition. It is essential for the optimal function of numerous enzymes that are involved in mitochondrial energy metabolism. (Wikipedia) Cardiolipin biosynthesis occurs mainly in the mitochondria, but there also exists an alternative synthesis route for CDP-diacylglycerol that takes place in the endoplasmic reticulum. This second route may supplement this pathway. All membrane-localized enzymes are coloured dark green in the image. First, dihydroxyacetone phosphate (or glycerone phosphate) from glycolysis is used by the cytosolic enzyme glycerol-3-phosphate dehydrogenase [NAD(+)] to synthesize sn-glycerol 3-phosphate. Second, the mitochondrial outer membrane enzyme glycerol-3-phosphate acyltransferase esterifies an acyl-group to the sn-1 position of sn-glycerol 3-phosphate to form 1-acyl-sn-glycerol 3-phosphate (lysophosphatidic acid or LPA). Third, the enzyme 1-acyl-sn-glycerol-3-phosphate acyltransferase converts LPA into phosphatidic acid (PA or 1,2-diacyl-sn-glycerol 3-phosphate) by esterifying an acyl-group to the sn-2 position of the glycerol backbone. PA is then transferred to the inner mitochondrial membrane to continue cardiolipin synthesis. Fourth, magnesium-dependent phosphatidate cytidylyltransferase catalyzes the conversion of PA into CDP-diacylglycerol. Fifth, CDP-diacylglycerol--glycerol-3-phosphate 3-phosphatidyltransferase synthesizes phosphatidylglycerophosphate (PGP). Sixth, phosphatidylglycerophosphatase and protein-tyrosine phosphatase dephosphorylates PGP to form phosphatidylglycerol (PG). Last, cardiolipin synthase catalyzes the synthesis of cardiolipin by transferring a phosphatidyl group from a second CDP-diacylglycerol to PG. It requires a divalent metal cation cofactor. Newly synthesized cardiolipins undergo remodeling, a process carried out by the enzyme tafazzin. A mutated tafazzin gene disrupts this post-synthetic remodeling and causes Barth syndrome (BTHS), an X-linked human disease (PMID: 16973164). BTHS patients seem to lack acyl specificity and consequently, many potential cardiolipin species can exist (PMID: 16226238).

Reactions and transport
1. NADH + Dihydroxyacetone phosphate + Hydrogen Ion => NAD + Glycerol 3-phosphate; catalyst: Glycerol-3-phosphate dehydrogenase [NAD(+)], cytoplasmic (GPD1)
2. Isotridecanoyl-CoA + Glycerol 3-phosphate => Coenzyme A + LPA(i-13:0/0:0); catalyst: Glycerol-3-phosphate acyltransferase 1, mitochondrial (GPAM)
3. LPA(i-13:0/0:0) + Isotetradecanoyl-CoA => Coenzyme A + PA(i-13:0/i-14:0); catalyst: 1-acyl-sn-glycerol-3-phosphate acyltransferase epsilon (AGPAT5)
4. Cytidine triphosphate + PA(i-13:0/i-14:0) => CDP-DG(i-13:0/i-14:0) + Pyrophosphate; catalyst: Phosphatidate cytidylyltransferase 2 (CDS2); EC 2.7.7.41
5. CDP-DG(i-13:0/i-14:0) + Glycerol 3-phosphate => Cytidine monophosphate + PGP(i-13:0/i-14:0); catalyst: CDP-diacylglycerol--glycerol-3-phosphate 3-phosphatidyltransferase, mitochondrial (PGS1); EC 2.7.8.5
6. Water + PGP(i-13:0/i-14:0) => Phosphate + PG(i-13:0/i-14:0); catalyst: Phosphatidylglycerophosphatase and protein-tyrosine phosphatase 1 (PTPMT1)
7. CDP-DG(i-18:0/a-21:0) + PG(i-13:0/i-14:0) => Cytidine monophosphate + CL(i-13:0/i-14:0/i-18:0/a-21:0); catalyst: Cardiolipin synthase (CRLS1)

Linked pathways
Glycolysis via Dihydroxyacetone phosphate

Proteins
Phosphatidate cytidylyltransferase 2 (CDS2, O95674); Cardiolipin synthase (CRLS1, Q9UJA2); CDP-diacylglycerol--glycerol-3-phosphate 3-phosphatidyltransferase, mitochondrial (PGS1, Q32NB8); Glycerol-3-phosphate acyltransferase 1, mitochondrial (GPAM, Q9HCL2); Glycerol-3-phosphate dehydrogenase [NAD(+)], cytoplasmic (GPD1, P21695); Phosphatidylglycerophosphatase and protein-tyrosine phosphatase 1 (PTPMT1, Q8WUK0); 1-acyl-sn-glycerol-3-phosphate acyltransferase epsilon (AGPAT5, Q9NUQ2)

Metabolites
CDP-DG(i-13:0/i-14:0); CDP-DG(i-18:0/a-21:0); CL(i-13:0/i-14:0/i-18:0/a-21:0); Coenzyme A; Cytidine monophosphate; Cytidine triphosphate; Dihydroxyacetone phosphate; Glycerol 3-phosphate; Hydrogen Ion; Isotetradecanoyl-CoA; Isotridecanoyl-CoA; LPA(i-13:0/0:0); NAD; NADH; PA(i-13:0/i-14:0); PG(i-13:0/i-14:0); PGP(i-13:0/i-14:0); Phosphate; Pyrophosphate; Water

References
PMID 16678169, PMID 21173190, PMID 22409430, PMID 18238778, PMID 16460752, PMID 24549054, PMID 7772607, PMID 14702039, PMID 17974005